HepG2 (SysBioChalmers/EnzymeConstrained_humanModels), a genome-scale metabolic model of an organism or community that the file does not name: subsystems with one or two reactions

1. HMR_5407, EC 4.2.1.1
   CO2 + H2O <=> carbonate  (extracellular)
   Genes: CA12 or CA2 or CA9 or CA14 or CA6 or CA1 or NAE1 or CA3 or CA4 or CA7 or CA5B or CA5A or CA8 or CA13
Subsystem: Nitrogen metabolism

1. Stearoyl Coenzyme A 9-Desaturase, EC 1.14.19.1
   H+ + heptadecanoyl-CoA + NADPH + O2 => (10Z)-heptadecenoyl-CoA + 2 H2O + NADP+  (cytosol)
   Genes: SCD or SCD5
2. Stearoyl Coenzyme A 9-Desaturase, EC 1.14.19.1
   H+ + heptadecanoyl-CoA + NADPH + O2 => 9-heptadecenoyl-CoA + 2 H2O + NADP+  (cytosol)
   Genes: SCD or SCD5
Subsystem: Fatty acid desaturation (odd-chain)

1. HMR 3056
   10 CoA + 10 H2O + 10 NAD+ + 10 O2 + tricosanoyl-CoA => 10 acetyl-CoA + 10 H+ + 10 H2O2 + 10 NADH + propanoyl-CoA  (peroxisome)
Subsystem: Beta oxidation of odd-chain fatty acids (peroxisomal)

1. HMR_9806, EC 5.3.4.1
   GSH + insulin-(SS) => GSSG + Insulin-(SH)2  (cytosol)
   Genes: PDIA5 or PDIA6 or PDIA4 or TMX3 or PDIA3 or PDIA2 or P4HB
Subsystem: isolated

1. HMR 7182
   G00032 [Golgi apparatus] => G00032 [extracellular]
2. HMR 7330
   G00022 [Golgi apparatus] => G00022 [extracellular]
Subsystem: Transport, Golgi to extracellular

1. HMR 7432
   [protein]-L-serine [Golgi apparatus] <=> [protein]-L-serine [lysosome]
Subsystem: Transport, Golgi to lysosome